Cardiolipin Biosynthesis CL(18:4(6Z,9Z,12Z,15Z)/18:4(6Z,9Z,12Z,15Z)/22:5(7Z,10Z,13Z,16Z,19Z)/18:4(6Z,9Z,12Z,15Z)) (SMP0220196)

Organism: Homo sapiens
Category: Metabolite Pathway / Metabolic

Description
Cardiolipin (CL) is an important component of the inner mitochondrial membrane where it constitutes about 20% of the total lipid composition. It is essential for the optimal function of numerous enzymes that are involved in mitochondrial energy metabolism (Wikipedia). Cardiolipin biosynthesis occurs mainly in the mitochondria, but there also exists an alternative synthesis route for CDP-diacylglycerol that takes place in the endoplasmic reticulum. This second route may supplement this pathway. All membrane-localized enzymes are coloured dark green in the image. First, dihydroxyacetone phosphate (or glycerone phosphate) from glycolysis is used by the cytosolic enzyme glycerol-3-phosphate dehydrogenase [NAD(+)] to synthesize sn-glycerol 3-phosphate. Second, the mitochondrial outer membrane enzyme glycerol-3-phosphate acyltransferase esterifies an acyl-group to the sn-1 position of sn-glycerol 3-phosphate to form 1-acyl-sn-glycerol 3-phosphate (lysophosphatidic acid or LPA). Third, the enzyme 1-acyl-sn-glycerol-3-phosphate acyltransferase converts LPA into phosphatidic acid (PA or 1,2-diacyl-sn-glycerol 3-phosphate) by esterifying an acyl-group to the sn-2 position of the glycerol backbone. PA is then transferred to the inner mitochondrial membrane to continue cardiolipin synthesis. Fourth, magnesium-dependent phosphatidate cytidylyltransferase catalyzes the conversion of PA into CDP-diacylglycerol. Fifth, CDP-diacylglycerol--glycerol-3-phosphate 3-phosphatidyltransferase synthesizes phosphatidylglycerophosphate (PGP). Sixth, phosphatidylglycerophosphatase and protein-tyrosine phosphatase dephosphorylates PGP to form phosphatidylglycerol (PG). Last, cardiolipin synthase catalyzes the synthesis of cardiolipin by transferring a phosphatidyl group from a second CDP-diacylglycerol to PG. It requires a divalent metal cation cofactor.

Proteins
Glycerol-3-phosphate dehydrogenase [NAD(+)], cytoplasmic (GPD1, P21695); 1-Acyl-sn-glycerol-3-phosphate acyltransferase epsilon (AGPAT5, Q9NUQ2); Phosphatidate cytidylyltransferase 2 (CDS2, O95674); CDP-diacylglycerol--glycerol-3-phosphate 3-phosphatidyltransferase, mitochondrial (PGS1, Q32NB8); Phosphatidylglycerophosphatase and protein-tyrosine phosphatase 1 (PTPMT1, Q8WUK0); Cardiolipin synthase (CRLS1, Q9UJA2); Glycerol-3-phosphate acyltransferase

Genes in the diagram
GPAM

Metabolites
Coenzyme A; Cytidine monophosphate; Cytidine triphosphate; Dihydroxyacetone phosphate; Glycerol 3-phosphate; Hydrogen Ion; LysoPA(18:4(6Z,9Z,12Z,15Z)/0:0); NAD; NADH; PA(18:4(6Z,9Z,12Z,15Z)/18:4(6Z,9Z,12Z,15Z)); PG(16:0/16:0); Phosphate; Pyrophosphate; Stearidonoyl-CoA; Water

Reactions among these elements
1. Dihydroxyacetone phosphate + NADH => Glycerol 3-phosphate + NAD; catalyst: Glycerol-3-phosphate dehydrogenase [NAD(+)], cytoplasmic (GPD1)
2. Stearidonoyl-CoA + Glycerol 3-phosphate => Coenzyme A + LysoPA(18:4(6Z,9Z,12Z,15Z)/0:0); catalyst: Glycerol-3-phosphate acyltransferase (GPAM)
3. LysoPA(18:4(6Z,9Z,12Z,15Z)/0:0) + Stearidonoyl-CoA => Coenzyme A + PA(18:4(6Z,9Z,12Z,15Z)/18:4(6Z,9Z,12Z,15Z)); catalyst: 1-Acyl-sn-glycerol-3-phosphate acyltransferase epsilon

References
PMID 16678169, PMID 21173190, PMID 22409430, PMID 16460752, PMID 24549054, PMID 7772607, PMID 14702039, PMID 17974005